Fatty acid desaturation (even-chain) in Homo sapiens
Subsystem of blankName (saracardoso/Metabolic_Models), a genome-scale metabolic model of Homo sapiens. It holds 12 reactions and 6 genes.

- H+ + myristoyl-CoA + NADPH + O2 => (9E)-tetradecenoyl-CoA + 2 H2O + NADP+ in the cytosol. MAR02281 (EC 1.14.19.1), encoded by SCD or SCD5. Closed in the default model.
- H+ + myristoyl-CoA + NADPH + O2 => (7Z)-tetradecenoyl-CoA + 2 H2O + NADP+ in the cytosol. MAR02282 (EC 1.14.19.1), encoded by SCD or SCD5.
- H+ + myristoyl-CoA + NADPH + O2 => 5-tetradecenoyl-CoA + 2 H2O + NADP+ in the cytosol. MAR02284 (EC 1.14.19.1), encoded by SCD or SCD5. Closed in the default model.
- H+ + NADPH + O2 + palmitoyl-CoA => 2 H2O + NADP+ + palmitoleoyl-CoA in the cytosol. MAR02286 (EC 1.14.19.1), encoded by SCD or SCD5. Closed in the default model.
- H+ + NADPH + O2 + palmitoyl-CoA => 7-hexadecenoyl-CoA + 2 H2O + NADP+ in the cytosol. MAR02287 (EC 1.14.19.1), encoded by SCD or SCD5. Closed in the default model.
- H+ + NADPH + O2 + stearoyl-CoA => (13Z)-octadecenoyl-CoA + 2 H2O + NADP+ in the cytosol. MAR02292 (EC 1.14.19.1), encoded by SCD or SCD5. Closed in the default model.
- H+ + NADPH + O2 + stearoyl-CoA => cis-vaccenoyl-CoA + 2 H2O + NADP+ in the cytosol. MAR02293 (EC 1.14.19.1), encoded by SCD or SCD5.
- H+ + NADPH + O2 + stearoyl-CoA => 2 H2O + NADP+ + oleoyl-CoA in the cytosol. MAR02294 (EC 1.14.19.1), encoded by SCD or SCD5 or FADS6. Closed in the default model.
- H+ + NADPH + O2 + oleoyl-CoA => (6Z,9Z)-octadecadienoyl-CoA + 2 H2O + NADP+ in the cytosol. MAR02359 (EC 1.14.19.-), encoded by FADS2 or FADS1 or FADS3.
- H+ + NADPH + O2 + stearoyl-CoA => (9E)-octadecenoyl-CoA + 2 H2O + NADP+ in the cytosol. MAR02295 (EC 1.14.19.1), encoded by SCD or SCD5. Closed in the default model.
- H+ + NADPH + O2 + stearoyl-CoA => (7Z)-octadecenoyl-CoA + 2 H2O + NADP+ in the cytosol. MAR02296 (EC 1.14.19.1), encoded by SCD or SCD5.
- (8Z,11Z)-eicosadienoyl-CoA + H+ + NADPH + O2 => (5Z,8Z,11Z)-eicosatrienoyl-CoA + 2 H2O + NADP+ in the cytosol. MAR02365 (EC 1.14.19.-), encoded by FADS2 or FADS1 or FADS3.